iMM904 (cselig/COBRApy_tools): Nitrogen Metabolism
Organism: Saccharomyces cerevisiae S288C
3 reactions and 4 genes.

1. nitrilase, EC 3.5.5.1
   2 H2O + Indole 3 acetonitrile => Indole 3 acetate + Ammonium  (cytosol)
   Genes: NIT1 [YIL164C] or NIT3 [YLR351C] or NIT2 [YJL126W]

2. urea carboxylase, EC 6.3.4.6
   ATP + Bicarbonate + Urea <=> ADP + Allophanate + H + Phosphate  (cytosol)
   Genes: DUR12 [YBR208C]

3. allophanate hydrolase, EC 3.5.1.54
   Allophanate + 3 H + H2O => 2 CO2 + 2 Ammonium  (cytosol)
   Genes: DUR12 [YBR208C]

Genes: DUR12, NIT1, NIT3, NIT2